ALANINE AND ASPARTATE METABOLISM in an organism or community that the file does not name
Subsystem of iCHO1766 (KontoravdiLab/Bilevel-strain-design), a genome-scale metabolic model of an organism or community that the file does not name. It holds 17 reactions and 17 genes.

- Glyoxylate; oxoethanoate + L-alanine → Glycine + pyruvate in the mitochondrion. alanine-glyoxylate transaminase (irreversible), mitochondrial (EC 2.6.1.44), encoded by (100759906) or (100753688).
- H2O + O2 + D-aspartate(1-) → Hydrogen peroxide + Ammonium + Oxaloacetate in the peroxisome. D-aspartate oxidase, peroxisomal (EC 1.4.3.1, 1.4.3.15), encoded by 100773572.
- H2O + N-acetyl-L-aspartate(2-) → acetate + L-aspartate(1-) in the cytosol. N-Acetyl-L-aspartate amidohydrolase (EC 3.5.1.14, 3.5.1.15), encoded by (100763612) or (100767695).
- H2O + N-acetyl-L-alanine ⇌ L-alanine + acetate in the cytosol. RE2642 (EC 3.5.1.14), no gene assigned.
- L-alanine + Reduced glutathione ⇌ L-cysteinylglycine + gama-L-glutamyl-L-alanine in the cytosol. RE1473, no gene assigned.
- ATP(4-) + L-aspartate(1-) + L-citrulline → proton + AMP(2-) + Diphosphate(3-) + N(omega)-(L-Arginino)succinate in the cytosol. argininosuccinate synthase (EC 6.3.4.5), encoded by 100762274.
- N(omega)-(L-Arginino)succinate ⇌ L-argininium(1+) + Fumarate in the cytosol. argininosuccinate lyase (EC 4.3.2.1), encoded by 100756687.
- O2 + H2O + L-aspartate(1-) → Ammonium + Hydrogen peroxide + Oxaloacetate in the cytosol. L-Aspartate oxidase, encoded by (100753207) or (100773063).
- 2-Oxoglutarate + L-aspartate(1-) ⇌ L-glutamate(1-) + Oxaloacetate in the cytosol. aspartate transaminase (EC 2.6.1.1), encoded by (100762297) or (100750547).
- H2O + ATP(4-) + L-glutamine + L-aspartate(1-) → proton + L-glutamate(1-) + AMP(2-) + Diphosphate(3-) + L-asparagine in the cytosol. asparagine synthase (glutamine-hydrolysing) (EC 6.3.5.4), encoded by 100760225.
- H2O + L-asparagine → Ammonium + L-aspartate(1-) in the cytosol. L-asparaginase (EC 3.5.1.1, 3.5.1.38, 3.5.5.4), encoded by 100754434.
- H2O + 2-oxoglutaramate → Ammonium + 2-Oxoglutarate in the cytosol. 2-Oxoglutaramate amidohydrolase Glutamate metabolism EC:3.5.1.3 (EC 3.5.1.111), encoded by 100756446.
- Glyoxylate; oxoethanoate + L-alanine → Glycine + pyruvate in the peroxisome. alanine-glyoxylate transaminase (irreversible), (peroxisomal) (EC 2.6.1.44), encoded by 100771278.
- H2O + L-asparagine → Ammonium + L-aspartate(1-) in the mitochondrion. L-asparaginase (mitochondrial) (EC 3.5.1.1, 3.5.1.38, 3.5.5.4), encoded by 100754434.
- Acetyl-CoA + L-aspartate(1-) → proton + Coenzyme A + N-acetyl-L-aspartate(2-) in the mitochondrion. aspartate N-acetyltransferase, mitochondrial (EC 2.3.1.17), encoded by 100769399.
- 2-Oxoglutarate + L-aspartate(1-) ⇌ L-glutamate(1-) + Oxaloacetate in the mitochondrion. aspartate transaminase (EC 2.6.1.1), encoded by 100762838.
- Acetyl-CoA + L-alanine ⇌ proton + Coenzyme A + N-acetyl-L-alanine in the mitochondrion. RE2031, no gene assigned.

Genes: 100759906, 100753688, 100762274, 100754434, 100769399, 100753207, 100773063, 100762297, 100750547, 100773572, 100763612, 100767695, 100756446, 100771278, 100756687, 100760225, 100762838